One subsystem of SRR9205540.asm1 (Gibbons-Lab/2021_microbiome_course_data), a genome-scale metabolic model of an organism or community that the file does not name: 15 reactions and 15 genes.
The model file names no subsystems; reactions are grouped by the subsystem or pathway that their identifiers have in BiGG, VMH, KEGG or MetaCyc, so a group may be only a fragment of its pathway.

- 3-Sulfino-L-alanine + 2-Oxoglutarate + H+ <-> 3-Sulfinopyruvate + L-Glutamate in the cytosol. 3-sulfino-alanine transaminase (irreversible) (EC 2.6.1.1), encoded by k141_19_157 or k141_49_24.
- Adenosine 5'-phosphosulfate + ATP -> ADP + H+ + 3'-Phosphoadenylyl sulfate in the cytosol. Adenylyl-sulfate kinase (EC 2.7.1.25), no gene assigned.
- 3'-Phosphoadenylyl sulfate + Reduced thioredoxin -> 2 H+ + Adenosine 3',5'-bisphosphate + Sulfite + Oxidized thioredoxin in the cytosol. Phosphoadenylyl-sulfate reductase (thioredoxin) (EC 1.8.4.8), encoded by k141_11_14 or k141_17_36 or k141_32_197.
- H2O + Adenosine 3',5'-bisphosphate -> AMP + Phosphate in the cytosol. 3',5'-bisphosphate nucleotidase (EC 3.1.3.7, 3.1.3.97), encoded by k141_10_34.
- 5 H+ + 3 NADPH + Sulfite -> 3 H2O + Hydrogen sulfide + 3 NADP+ in the cytosol. Sulfite reductase (NADPH2) (EC 1.8.1.2), encoded by k141_10_28.
- O-Acetyl-L-serine + Hydrogen sulfide -> Acetate + L-Cysteine + H+ in the cytosol. Cysteine synthase (EC 2.5.1.47, 2.5.1.65), encoded by k141_17_126 or k141_19_123.
- L-Cysteine + H2O -> Hydrogen sulfide + Ammonium + Pyruvate in the cytosol. Cysteine Desulfhydrase (EC 4.4.1.1, 4.4.1.28, 4.4.1.8), encoded by k141_17_126 or k141_44_354 or k141_49_24.
- O-Acetyl-L-serine + Hydrogen sulfide -> Acetate + L-Cysteine + H+ in the cytosol. Cysteine synthase (EC 2.5.1.47, 2.5.1.65), encoded by k141_19_123.
- 2-Oxoglutarate + L-Cysteine -> L-Glutamate + Mercaptopyruvate in the cytosol. Cysteine transaminase (EC 2.6.1.1, 2.6.1.3), encoded by k141_19_157 or k141_49_24.
- Cys Gly + H2O -> L-Cysteine + Glycine in the cytosol. Alanyl aminopeptidase (cys-gly) (EC 3.4.11.1, 3.4.11.2, 3.4.11.23, 3.4.13.-, 3.4.13.18), encoded by k141_11_8 or k141_35_110 or k141_42_387 or k141_58_13.
- 3-Sulfino-L-alanine + 2-Oxoglutarate + H+ -> 3-Sulfinopyruvate + L-Glutamate in the cytosol. ASPA2, no gene assigned.
- Acetyl-CoA + L-Serine <-> O-Acetyl-L-serine + CoA in the cytosol. Serine O-acetyltransferase (EC 2.3.1.30), encoded by k141_32_7.
- O-Acetyl-L-serine + Reduced thioredoxin + Thiosulfate -> Acetate + L-Cysteine + H+ + Sulfite + Oxidized thioredoxin in the cytosol. Cysteine synthase  Thiosulfate (EC 2.5.1.47, 2.5.1.49, 4.2.99.8), encoded by k141_17_126 or k141_19_123.
- O-Acetyl-L-serine + Thiosulfate -> Acetate + S-Sulfo-L-cysteine in the cytosol. O-acetyl-L-serine sulfhydrylase (EC 2.5.1.47), encoded by k141_19_123.
- 2 Reduced glutathione + S-Sulfo-L-cysteine -> L-Cysteine + Oxidized glutathione + H+ + Sulfite in the cytosol. S-sulfo-L-cysteine sulfite lyase, no gene assigned.

Subsystem: Cysteine Metabolism